The Consensus Genome-Scale Metabolic Model of Yeast (hongzhonglu/digital_cell_course): Fatty acid biosynthesis
Organism: Saccharomyces cerevisiae S288C
19 reactions and 9 genes.

reaction | equation | compartment | EC | gene rule | PMID
r_0099: acetyl-CoA ACP transacylase | acetyl-CoA + ACP1 <-> acetyl-ACP + CoA | mitochondrion | - | ACP1 | 15387819
r_0109: acetyl-CoA carboxylase, reaction | acetyl-CoA + ATP + bicarbonate -> ADP + H+ + malonyl-CoA + phosphate | cytoplasm | 6.3.4.14 | BPL1 and ACC1 | -
r_2140: fatty-acyl-CoA synthase (n-C16:0CoA) | acetyl-CoA + 21 H+ + 7 malonyl-CoA + 14 NADPH -> 7 CO2 + 7 CoA + 7 H2O + 14 NADP(+) + palmitoyl-CoA | cytoplasm | 2.3.1.86 | FAS1 and FAS2 | 22345606
r_2141: fatty-acyl-CoA synthase (n-C18:0CoA) | acetyl-CoA + 24 H+ + 8 malonyl-CoA + 16 NADPH -> 8 CO2 + 8 CoA + 8 H2O + 16 NADP(+) + stearoyl-CoA | cytoplasm | 2.3.1.86 | FAS1 and FAS2 | 22345606
r_2195: fatty-acid--CoA ligase (tetradecanoate), ER membrane | CoA + ATP + myristate <-> myristoyl-CoA + AMP + diphosphate | endoplasmic reticulum membrane | 6.2.1.3 | FAA4 or FAA1 | 22345606
r_2196: fatty-acid--CoA ligase (hexadecanoate), ER membrane | CoA + ATP + palmitate <-> palmitoyl-CoA + AMP + diphosphate | endoplasmic reticulum membrane | 6.2.1.3 | FAA4 or FAA1 | 22345606
r_2197: fatty-acid--CoA ligase (hexadecenoate), ER membrane | CoA + ATP + palmitoleate <-> palmitoleoyl-CoA(4-) + AMP + diphosphate | endoplasmic reticulum membrane | 6.2.1.3 | FAA4 or FAA1 | 22345606
r_2198: fatty-acid--CoA ligase (octadecanoate), ER membrane | CoA + ATP + stearate <-> stearoyl-CoA + AMP + diphosphate | endoplasmic reticulum membrane | 6.2.1.3 | FAA4 or FAA1 | 22345606
r_2199: fatty-acid--CoA ligase (octadecenoate), ER membrane | CoA + ATP + oleate <-> oleoyl-CoA + AMP + diphosphate | endoplasmic reticulum membrane | 6.2.1.3 | FAA4 or FAA1 | 22345606
r_2201: fatty-acid--CoA ligase (tetradecanoate), lipid particle | CoA + ATP + myristate <-> diphosphate + AMP + myristoyl-CoA | lipid particle | 6.2.1.3 | FAA4 or FAA1 | 22345606
r_2202: fatty-acid--CoA ligase (hexadecanoate), lipid particle | CoA + ATP + palmitate <-> diphosphate + AMP + palmitoyl-CoA | lipid particle | 6.2.1.3 | FAA4 or FAA1 | 22345606
r_2203: fatty-acid--CoA ligase (hexadecenoate), lipid particle | CoA + ATP + palmitoleate <-> diphosphate + AMP + palmitoleoyl-CoA(4-) | lipid particle | 6.2.1.3 | FAA4 or FAA1 | 22345606
r_2204: fatty-acid--CoA ligase (octadecanoate), lipid particle | CoA + ATP + stearate <-> diphosphate + AMP + stearoyl-CoA | lipid particle | 6.2.1.3 | FAA4 or FAA1 | 22345606
r_2205: fatty-acid--CoA ligase (octadecenoate), lipid particle | CoA + ATP + oleate <-> diphosphate + AMP + oleoyl-CoA | lipid particle | 6.2.1.3 | FAA4 or FAA1 | 22345606
r_2209: fatty-acid--CoA ligase (arachidate), cell envelope | ATP + CoA + arachidate <-> AMP + diphosphate + icosanoyl-CoA | cell envelope | 6.2.1.3 | FAA3 | 22345606
r_2210: fatty-acid--CoA ligase (behenate), cell envelope | ATP + CoA + behenate <-> AMP + diphosphate + docosanoyl-CoA | cell envelope | 6.2.1.3 | FAA3 | 22345606
r_2211: fatty-acid--CoA ligase (lignoceric acid), cell envelope | ATP + CoA + lignoceric acid <-> AMP + diphosphate + tetracosanoyl-CoA | cell envelope | 6.2.1.3 | FAA3 | 22345606
r_2212: fatty-acid--CoA ligase (cerotic acid), cell envelope | ATP + CoA + cerotic acid <-> AMP + diphosphate + hexacosanoyl-CoA | cell envelope | 6.2.1.3 | FAA3 | 22345606
r_4584: long-chain-fatty-acid---CoA ligase | ATP + CoA + (9Z,12Z)-octadecadienoate -> AMP + diphosphate + trans-2,cis-9-octadecadienoyl-CoA | cytoplasm | 6.2.1.3 | FAA1 or FAA2 or FAA4 or FAA3 | -